One subsystem of Published model STM_v1_0, a genome-scale metabolic model of Salmonella enterica subsp. enterica serovar Typhimurium str. LT2: 2 reactions.
The model file names no subsystems; reactions are grouped by the subsystem or pathway that their identifiers have in BiGG, VMH, KEGG or MetaCyc, so a group may be only a fragment of its pathway.

Boundary reactions, cytosol, leaves the system: 4-Hydroxy-benzyl-alcohol; 5-deoxyribose.

Subsystem: Exchange/demand reaction